seed:Fatty Acid Biosynthesis FASII/AcetylCoA to MalonylCoA in Escherichia coli K-12
Subsystem of Escherichia coli str. K-12 substr. MG1655 merged with RP_model_1_1 (brsynth/rptools), a genome-scale metabolic model of Escherichia coli K-12. It holds 31 reactions and 11 genes.
The model file names no subsystems; reactions are grouped by the subsystem or pathway that their identifiers have in BiGG, VMH, KEGG or MetaCyc, so a group may be only a fragment of its pathway.

reaction | equation | compartment | EC | gene rule | PMID
R3E9AABFB | 2 H(+) + NADH + But-2-enoyl-[acyl-carrier protein] -> Butyryl-[acp] + NAD(+) | cytoplasm | 1.3.1.9, 2.3.1.-, 2.3.1.86 | FABI_ECOLI | -
R10AB5DD4 | H(+) + carboxyacetyl-[acyl-carrier protein] + Butyryl-[acp] -> CO2 + 3-Oxohexanoyl-[acp] + holo-[acyl-carrier protein] | cytoplasm | 2.3.1.-, 2.3.1.179, 2.3.1.180, 2.3.1.41, 2.3.1.85, 2.3.1.86 | FABB_ECOLI or FABF_ECOLI | -
R2FBEFD7C | H(+) + 3-Oxohexanoyl-[acp] + NADPH <-> (R)-3-Hydroxyhexanoyl-[acp] + NADP(+) | cytoplasm | 1.1.1.100, 2.3.1.-, 2.3.1.85, 2.3.1.86 | FABG_ECOLI | -
RE2A826BD | (R)-3-Hydroxyhexanoyl-[acp] -> H2O + trans-Hex-2-enoyl-[acp] | cytoplasm | 2.3.1.-, 2.3.1.85, 2.3.1.86, 4.2.1.58, 4.2.1.59 | FABA_ECOLI or FABZ_ECOLI | -
RA5465A3D | H(+) + trans-Hex-2-enoyl-[acp] + NADPH -> Hexanoyl-[acp] + NADP(+) | cytoplasm | 1.3.1.10, 1.3.1.104, 1.3.1.39, 2.3.1.85, 2.3.1.86 | FABI_ECOLI | -
RA445E892 | H(+) + carboxyacetyl-[acyl-carrier protein] + Hexanoyl-[acp] -> CO2 + 3-Oxooctanoyl-[acp] + holo-[acyl-carrier protein] | cytoplasm | 2.3.1.-, 2.3.1.179, 2.3.1.180, 2.3.1.41, 2.3.1.85, 2.3.1.86 | FABB_ECOLI or FABF_ECOLI | -
REB030598 | (R)-3-Hydroxyoctanoyl-[acyl-carrier protein] + NADP(+) <-> 3-Oxooctanoyl-[acp] + NADPH | cytoplasm | 1.1.1.100, 2.3.1.-, 2.3.1.85, 2.3.1.86 | FABG_ECOLI | -
R72F2416D | CoA + acetyl-[acyl-carrier protein] <-> acetyl-CoA + holo-[acyl-carrier protein] | cytoplasm | 2.3.1.-, 2.3.1.179, 2.3.1.180, 2.3.1.38, 2.3.1.41, 2.3.1.85, 2.3.1.86 | ACP_ECOLI and FABH_ECOLI | -
REE674EE6 | CoA + carboxyacetyl-[acyl-carrier protein] <-> malonyl-CoA + holo-[acyl-carrier protein] | cytoplasm | 2.3.1.-, 2.3.1.0, 2.3.1.39, 2.3.1.85, 2.3.1.86 | ACP_ECOLI and FABD_ECOLI | -
R421417F6 | 3-Oxotetradecanoyl-[acp] + NADPH <-> NADP(+) + HMA | cytoplasm | 1.1.1.100, 2.3.1.-, 2.3.1.85, 2.3.1.86 | FABG_ECOLI | -
R455D53D6 | R-3-hydroxypalmitoyl-acyl-carrierprotein- + NADP(+) <-> 3-oxopalmitoyl-[acyl-carrier protein] + NADPH | cytoplasm | 1.1.1.100, 2.3.1.-, 2.3.1.85, 2.3.1.86 | FABG_ECOLI | -
RD7DCF7F9 | 3-Oxodecanoyl-[acp] + NADPH <-> NADP(+) + (R)-3-Hydroxydecanoyl-[acyl-carrier protein] | cytoplasm | 1.1.1.100, 2.3.1.-, 2.3.1.85, 2.3.1.86 | FABG_ECOLI | -
RE3FADAA9 | H(+) + 3-Oxododecanoyl-[acp] + NADPH <-> (R)-3-Hydroxydodecanoyl-[acp] + NADP(+) | cytoplasm | 1.1.1.100, 2.3.1.-, 2.3.1.85, 2.3.1.86 | FABG_ECOLI | -
RB5C676C7 | (R)-3-Hydroxydodecanoyl-[acp] -> H2O + trans-Dodec-2-enoyl-[acp] | cytoplasm | 2.3.1.-, 2.3.1.85, 2.3.1.86, 4.2.1.58, 4.2.1.59, 4.2.1.60, 4.2.1.61 | FABA_ECOLI or FABZ_ECOLI | -
R6EA419E5 | H(+) + (R)-3-Hydroxydecanoyl-[acyl-carrier protein] -> H2O + trans-Dec-2-enoyl-[acp] | cytoplasm | 2.3.1.-, 2.3.1.85, 2.3.1.86, 4.2.1.58, 4.2.1.59, 4.2.1.60, 4.2.1.61 | FABA_ECOLI or FABZ_ECOLI | -
R544CE7D3 | H(+) + trans-Dec-2-enoyl-[acp] + NADPH -> decanoyl-[acyl-carrier protein] + NADP(+) | cytoplasm | 1.3.1.10, 1.3.1.104, 1.3.1.39, 2.3.1.85, 2.3.1.86 | FABI_ECOLI | -
R67DB0EF2 | H(+) + decanoyl-[acyl-carrier protein] + carboxyacetyl-[acyl-carrier protein] -> CO2 + 3-Oxododecanoyl-[acp] + holo-[acyl-carrier protein] | cytoplasm | 2.3.1.-, 2.3.1.179, 2.3.1.180, 2.3.1.41, 2.3.1.85, 2.3.1.86 | FABB_ECOLI or FABF_ECOLI | -
RE3B7A86D | H(+) + NADH + trans-Dec-2-enoyl-[acp] -> decanoyl-[acyl-carrier protein] + NAD(+) | cytoplasm | 1.3.1.9, 2.3.1.-, 2.3.1.86 | FABI_ECOLI | -
R7A47DD78 | H(+) + HMA -> H2O + trans-Tetradec-2-enoyl-[acp] | cytoplasm | 2.3.1.-, 2.3.1.85, 2.3.1.86, 4.2.1.59, 4.2.1.61 | FABA_ECOLI or FABZ_ECOLI | -
R5B4DBC17 | H(+) + trans-Tetradec-2-enoyl-[acp] + NADPH -> NADP(+) + myristoyl-[acyl-carrier protein] | cytoplasm | 1.3.1.10, 1.3.1.104, 1.3.1.39, 2.3.1.85, 2.3.1.86 | FABI_ECOLI | -
R9BC76DE6 | H(+) + carboxyacetyl-[acyl-carrier protein] + myristoyl-[acyl-carrier protein] -> CO2 + 3-oxopalmitoyl-[acyl-carrier protein] + holo-[acyl-carrier protein] | cytoplasm | 2.3.1.-, 2.3.1.179, 2.3.1.180, 2.3.1.41, 2.3.1.85, 2.3.1.86 | FABB_ECOLI or FABF_ECOLI | -
R9E4EFC88 | H(+) + NADH + trans-Tetradec-2-enoyl-[acp] -> myristoyl-[acyl-carrier protein] + NAD(+) | cytoplasm | 1.3.1.9, 2.3.1.-, 2.3.1.86 | FABI_ECOLI | -
REC019EC7 | H(+) + NADH + trans-Hex-2-enoyl-[acp] -> Hexanoyl-[acp] + NAD(+) | cytoplasm | 1.3.1.9, 2.3.1.-, 2.3.1.86 | FABI_ECOLI | -
R42722B61 | (R)-3-Hydroxyoctanoyl-[acyl-carrier protein] -> H2O + (2E)-Octenoyl-[acp] | cytoplasm | 2.3.1.-, 2.3.1.85, 2.3.1.86, 4.2.1.58, 4.2.1.59, 4.2.1.61 | FABA_ECOLI or FABZ_ECOLI | -
R4DC45E96 | 2 H(+) + NADH + (2E)-Octenoyl-[acp] -> NAD(+) + octanoyl-[acyl-carrier protein] | cytoplasm | 1.3.1.9, 2.3.1.-, 2.3.1.86 | FABI_ECOLI | -
R6957F5DB | H(+) + carboxyacetyl-[acyl-carrier protein] + octanoyl-[acyl-carrier protein] -> CO2 + 3-Oxodecanoyl-[acp] + holo-[acyl-carrier protein] | cytoplasm | 2.3.1.-, 2.3.1.179, 2.3.1.180, 2.3.1.41, 2.3.1.85, 2.3.1.86 | FABB_ECOLI or FABF_ECOLI | -
R7962542C | 2 H(+) + (2E)-Octenoyl-[acp] + NADPH -> NADP(+) + octanoyl-[acyl-carrier protein] | cytoplasm | 1.3.1.10, 1.3.1.104, 1.3.1.39, 2.3.1.85, 2.3.1.86 | FABI_ECOLI | -
R9B73E10F | H(+) + R-3-hydroxypalmitoyl-acyl-carrierprotein- -> H2O + trans-Hexadec-2-enoyl-[acp] | cytoplasm | 2.3.1.-, 2.3.1.85, 2.3.1.86, 4.2.1.59, 4.2.1.61 | FABA_ECOLI or FABZ_ECOLI | -
RC1D5E0D2 | H(+) + acetyl-[acyl-carrier protein] + carboxyacetyl-[acyl-carrier protein] -> acetoacetyl-[acyl-carrier protein] + CO2 + holo-[acyl-carrier protein] | cytoplasm | 2.3.1.-, 2.3.1.179, 2.3.1.180, 2.3.1.41, 2.3.1.85, 2.3.1.86 | FABB_ECOLI or FABF_ECOLI | -
RD9A20255 | CoA + apo-ACP -> adenosine 3',5'-bisphosphate + holo-[acyl-carrier protein] | cytoplasm | 2.7.8.7 | ACPS_ECOLI or ACPT_ECOLI | -
RF6A07521 | 2 H(+) + But-2-enoyl-[acyl-carrier protein] + NADPH -> Butyryl-[acp] + NADP(+) | cytoplasm | 1.3.1.10, 1.3.1.104, 1.3.1.39, 2.3.1.85, 2.3.1.86 | FABI_ECOLI | -

Genes: FABB_ECOLI, FABF_ECOLI, FABG_ECOLI, FABI_ECOLI, FABA_ECOLI, FABZ_ECOLI, ACP_ECOLI, FABH_ECOLI, ACPS_ECOLI, ACPT_ECOLI, FABD_ECOLI